AAA024D14 (joshamilton/Hamilton_acI_2017): Pentose phosphate pathway
Organism: an organism or community that the file does not name
4 reactions and 4 genes.
The model file names no subsystems; reactions are grouped by the subsystem or pathway that their identifiers have in BiGG, VMH, KEGG or MetaCyc, so a group may be only a fragment of its pathway.

reaction | equation | compartment | EC | gene rule | PMID
rxn00772_c: ATP:D-ribose 5-phosphotransferase | D-Ribose <-> ribose-5-phosphate | cytosol | 2.7.1.15 | AAA024D14_CDS_1542 or AAA024D14_CDS_1060 | -
rxn00777_c: D-Ribose-5-phosphate ketol-isomerase | ribose-5-phosphate <-> D-Ribulose5-phosphate | cytosol | 5.3.1.6 | AAA024D14_CDS_1525 | -
rxn01107_c: D-Glucono-1,5-lactone lactonohydrolase | Gluconolactone -> GLCN | cytosol | 3.1.1.17 | AAA024D14_CDS_1629 | -
rxn01987_c: Deoxyribokinase | deoxyribose-5-phosphate <-> Thyminose | cytosol | 2.7.1.15 | AAA024D14_CDS_1542 or AAA024D14_CDS_1060 | -